A KEGG organism pathway
Organism: Pyrococcus furiosus DSM 3638 (Prokaryotes > Archaea > Methanobacteriota > Pyrococcus) (part 1 of 2)
Genes are placed on KEGG's reference pathway by orthology. The organism may not use every step.

## Reaction sequence 1 (genes listed for only part of it)
Step 1: Acetyl-CoA <=> Acetoacetyl-CoA. 2 Acetyl-CoA <=> CoA + Acetoacetyl-CoA (R00238, EC 2.3.1.9). Catalysed by acetyl-CoA C-acetyltransferase: PF0973.
Step 2: Acetoacetyl-CoA + Acetyl-CoA <=> (S)-3-Hydroxy-3-methylglutaryl-CoA. (S)-3-Hydroxy-3-methylglutaryl-CoA + CoA <=> Acetyl-CoA + H2O + Acetoacetyl-CoA (R01978, EC 2.3.3.10). Catalysed by hydroxymethylglutaryl-CoA synthase: PF0972.
Step 3: (S)-3-Hydroxy-3-methylglutaryl-CoA <=> (R)-Mevalonate. (R)-Mevalonate + CoA + 2 NADP+ <=> (S)-3-Hydroxy-3-methylglutaryl-CoA + 2 NADPH + 2 H+ (R02082, EC 1.1.1.34). Catalysed by hydroxymethylglutaryl-CoA reductase (NADPH): PF1848.
Step 4: (R)-Mevalonate <=> (R)-5-Phosphomevalonate. ATP + (R)-Mevalonate <=> ADP + (R)-5-Phosphomevalonate (R02245, EC 2.7.1.36). Catalysed by mevalonate kinase: PF1637.
Step 5: (R)-5-Phosphomevalonate <=> trans-Anhydromevalonate 5-phosphate. (R)-5-Phosphomevalonate <=> trans-Anhydromevalonate 5-phosphate + H2O (R12894, EC 4.2.1.182). Catalysed by phosphomecalonate degydratase small subunit: PF0391; phosphomecalonate degydratase large subunit: PF0390.
Step 6: trans-Anhydromevalonate 5-phosphate <=> Isopentenyl phosphate. trans-Anhydromevalonate 5-phosphate <=> Isopentenyl phosphate + CO2 (R12895, EC 4.1.1.126). Catalysed by flavin prenyltransferase: PF0865; anhydromevalonate phosphate decarboxylase: PF1138.
Step 7: From the product of step 3: (R)-Mevalonate <=> (R)-Mevalonate 3-phosphate. Reaction R10779. No gene is listed for this step.
Step 8: (R)-Mevalonate 3-phosphate <=> (R)-Mevalonate 3,5-bisphosphate. Reaction R10780. No gene is listed for this step.
Step 9: (R)-Mevalonate 3,5-bisphosphate <=> Isopentenyl phosphate. Reaction R10781. No gene is listed for this step.
Step 10: Isopentenyl phosphate <=> Isopentenyl diphosphate. ATP + Isopentenyl phosphate <=> ADP + Isopentenyl diphosphate (R10093, EC 2.7.4.26). Catalysed by isopentenyl phosphate kinase: PF1636.
Step 11: Isopentenyl diphosphate <=> Dimethylallyl diphosphate (R01123, EC 5.3.3.2). Catalysed by isopentenyl-diphosphate Delta-isomerase: PF0856.

## Reaction sequence 2
Step 1: Phosphoenolpyruvate + D-Erythrose 4-phosphate <=> 2-Dehydro-3-deoxy-D-arabino-heptonate 7-phosphate. Phosphoenolpyruvate + D-Erythrose 4-phosphate + H2O <=> 2-Dehydro-3-deoxy-D-arabino-heptonate 7-phosphate + Orthophosphate (R01826, EC 2.5.1.54). Catalysed by 3-deoxy-7-phosphoheptulonate synthase: PF1690.
Step 2: 2-Dehydro-3-deoxy-D-arabino-heptonate 7-phosphate <=> 3-Dehydroquinate. 2-Dehydro-3-deoxy-D-arabino-heptonate 7-phosphate <=> 3-Dehydroquinate + Orthophosphate (R03083, EC 4.2.3.4). Catalysed by 3-dehydroquinate synthase: PF1691.
Step 3: 3-Dehydroquinate <=> 3-Dehydroshikimate. 3-Dehydroquinate <=> 3-Dehydroshikimate + H2O (R03084, EC 4.2.1.10). Catalysed by 3-dehydroquinate dehydratase I: PF1692.
Step 4: 3-Dehydroshikimate <=> Shikimate. Shikimate + NADP+ <=> 3-Dehydroshikimate + NADPH + H+ (R02413, EC 1.1.1.25). Catalysed by shikimate dehydrogenase: PF1693.
Step 5: Shikimate <=> Shikimate 3-phosphate. ATP + Shikimate <=> ADP + Shikimate 3-phosphate (R02412, EC 2.7.1.71). Catalysed by shikimate kinase: PF1694.
Step 6: Shikimate 3-phosphate <=> 5-O-(1-Carboxyvinyl)-3-phosphoshikimate. Phosphoenolpyruvate + Shikimate 3-phosphate <=> Orthophosphate + 5-O-(1-Carboxyvinyl)-3-phosphoshikimate (R03460, EC 2.5.1.19). Catalysed by 3-phosphoshikimate 1-carboxyvinyltransferase: PF1699.
Step 7: 5-O-(1-Carboxyvinyl)-3-phosphoshikimate <=> Chorismate. 5-O-(1-Carboxyvinyl)-3-phosphoshikimate <=> Chorismate + Orthophosphate (R01714, EC 4.2.3.5). Catalysed by chorismate synthase: PF1700.

## Reaction sequence 3
Step 1: Chorismate <=> Anthranilate. Chorismate + Ammonia <=> Anthranilate + Pyruvate + H2O (R00985, EC 4.1.3.27). Catalysed by anthranilate synthase component I: PF1709; anthranilate synthase component II: PF1708. Alternatively: Chorismate + L-Glutamine <=> Anthranilate + Pyruvate + L-Glutamate (R00986, EC 4.1.3.27). Catalysed by anthranilate synthase component I: PF1709; anthranilate synthase component II: PF1708.
Step 2: Anthranilate <=> N-(5-Phospho-D-ribosyl)anthranilate. N-(5-Phospho-D-ribosyl)anthranilate + Diphosphate <=> Anthranilate + 5-Phospho-alpha-D-ribose 1-diphosphate (R01073, EC 2.4.2.18). Catalysed by anthranilate phosphoribosyltransferase: PF1710.
Step 3: N-(5-Phospho-D-ribosyl)anthranilate <=> 1-(2-Carboxyphenylamino)-1-deoxy-D-ribulose 5-phosphate (R03509, EC 5.3.1.24). Catalysed by phosphoribosylanthranilate isomerase: PF1707.
Step 4: 1-(2-Carboxyphenylamino)-1-deoxy-D-ribulose 5-phosphate <=> Indoleglycerol phosphate. 1-(2-Carboxyphenylamino)-1-deoxy-D-ribulose 5-phosphate <=> Indoleglycerol phosphate + CO2 + H2O (R03508, EC 4.1.1.48). Catalysed by indole-3-glycerol phosphate synthase: PF1711.
Step 5: Indoleglycerol phosphate <=> L-Tryptophan. L-Serine + Indoleglycerol phosphate <=> L-Tryptophan + D-Glyceraldehyde 3-phosphate + H2O (R02722, EC 4.2.1.20). Catalysed by tryptophan synthase alpha chain: PF1705; tryptophan synthase beta chain: PF1706; tryptophan synthase beta chain: PF1592.

## Reaction sequence 4
Step 1: L-Aspartate <=> 4-Phospho-L-aspartate. ATP + L-Aspartate <=> ADP + 4-Phospho-L-aspartate (R00480, EC 2.7.2.4). Catalysed by aspartate kinase: PF1052, PF1053.
Step 2: 4-Phospho-L-aspartate <=> L-Aspartate 4-semialdehyde. L-Aspartate 4-semialdehyde + Orthophosphate + NADP+ <=> 4-Phospho-L-aspartate + NADPH + H+ (R02291, EC 1.2.1.11). Catalysed by aspartate-semialdehyde dehydrogenase: PF1056.
Step 3: L-Aspartate 4-semialdehyde <=> L-Homoserine. L-Homoserine + NAD+ <=> L-Aspartate 4-semialdehyde + NADH + H+ (R01773, EC 1.1.1.3). Catalysed by homoserine dehydrogenase: PF1104. Alternatively: L-Homoserine + NADP+ <=> L-Aspartate 4-semialdehyde + NADPH + H+ (R01775, EC 1.1.1.3). Catalysed by homoserine dehydrogenase: PF1104.
Step 4: L-Homoserine <=> O-Phospho-L-homoserine. ATP + L-Homoserine <=> ADP + O-Phospho-L-homoserine (R01771, EC 2.7.1.39). Catalysed by homoserine kinase: PF1054.
Step 5: O-Phospho-L-homoserine <=> L-Threonine. O-Phospho-L-homoserine + H2O <=> L-Threonine + Orthophosphate (R01466, EC 4.2.3.1). Catalysed by threonine synthase: PF0031, PF1055, PF1180, PF1406, PF1639.

## Reaction sequence 5
Step 1: 3-Methyl-2-oxobutanoic acid + Acetyl-CoA <=> alpha-Isopropylmalate. alpha-Isopropylmalate + CoA <=> Acetyl-CoA + 3-Methyl-2-oxobutanoic acid + H2O (R01213, EC 2.3.3.13). Catalysed by 2-isopropylmalate synthase: PF0937, PF0941, PF1678.
Step 2: alpha-Isopropylmalate <=> (2R,3S)-3-Isopropylmalate. alpha-Isopropylmalate <=> 2-Isopropylmaleate + H2O (R03968, EC 4.2.1.33). Catalysed by 3-isopropylmalate/(R)-2-methylmalate dehydratase large subunit: PF0938, PF1679; 3-isopropylmalate/(R)-2-methylmalate dehydratase small subunit: PF0939, PF1680. Then: (2R,3S)-3-Isopropylmalate <=> 2-Isopropylmaleate + H2O (R04001, EC 4.2.1.33). Catalysed by 3-isopropylmalate/(R)-2-methylmalate dehydratase large subunit: PF0938, PF1679; 3-isopropylmalate/(R)-2-methylmalate dehydratase small subunit: PF0939, PF1680.
Step 3: (2R,3S)-3-Isopropylmalate => 4-Methyl-2-oxopentanoate. (2R,3S)-3-Isopropylmalate + NAD+ <=> (2S)-2-Isopropyl-3-oxosuccinate + NADH + H+ (R04426, EC 1.1.1.85). Catalysed by 3-isopropylmalate dehydrogenase: PF0940. Then: 4-Methyl-2-oxopentanoate + CO2 <=> (2S)-2-Isopropyl-3-oxosuccinate (R01652). Non-enzymatic.

## Reaction sequence 6
Step 1: Dimethylallyl diphosphate + Isopentenyl diphosphate <=> Geranyl diphosphate. Dimethylallyl diphosphate + Isopentenyl diphosphate <=> Diphosphate + Geranyl diphosphate (R01658, EC 2.5.1.1). Catalysed by geranylgeranyl diphosphate synthase, type I: PF1102.
Step 2: Geranyl diphosphate + Isopentenyl diphosphate <=> trans,trans-Farnesyl diphosphate. Geranyl diphosphate + Isopentenyl diphosphate <=> Diphosphate + trans,trans-Farnesyl diphosphate (R02003, EC 2.5.1.10). Catalysed by geranylgeranyl diphosphate synthase, type I: PF1102.
Step 3: trans,trans-Farnesyl diphosphate + Isopentenyl diphosphate <=> Geranylgeranyl diphosphate. trans,trans-Farnesyl diphosphate + Isopentenyl diphosphate <=> Diphosphate + Geranylgeranyl diphosphate (R02061, EC 2.5.1.29). Catalysed by geranylgeranyl diphosphate synthase, type I: PF1102.

## Reaction sequence 7 (genes listed for only part of it)
Step 1: 5-Phospho-alpha-D-ribose 1-diphosphate <=> 1-(5-Phospho-D-ribosyl)-ATP. 1-(5-Phospho-D-ribosyl)-ATP + Diphosphate <=> ATP + 5-Phospho-alpha-D-ribose 1-diphosphate (R01071, EC 2.4.2.17). Catalysed by ATP phosphoribosyltransferase: PF1658; ATP phosphoribosyltransferase regulatory subunit: PF1657.
Step 2: 1-(5-Phospho-D-ribosyl)-ATP <=> Phosphoribosyl-AMP. 1-(5-Phospho-D-ribosyl)-ATP + H2O <=> Phosphoribosyl-AMP + Diphosphate (R04035, EC 3.6.1.31). Catalysed by phosphoribosyl-AMP cyclohydrolase / phosphoribosyl-ATP pyrophosphohydrolase: PF1664.
Step 3: Phosphoribosyl-AMP <=> 5-(5-Phospho-D-ribosylaminoformimino)-1-(5-phosphoribosyl)-imidazole-4-carboxamide. Phosphoribosyl-AMP + H2O <=> 5-(5-Phospho-D-ribosylaminoformimino)-1-(5-phosphoribosyl)-imidazole-4-carboxamide (R04037, EC 3.5.4.19). Catalysed by phosphoribosyl-AMP cyclohydrolase / phosphoribosyl-ATP pyrophosphohydrolase: PF1664.
Step 4: 5-(5-Phospho-D-ribosylaminoformimino)-1-(5-phosphoribosyl)-imidazole-4-carboxamide <=> N-(5'-Phospho-D-1'-ribulosylformimino)-5-amino-1-(5''-phospho-D-ribosyl)-4-imidazolecarboxamide (R04640, EC 5.3.1.16). Catalysed by phosphoribosylformimino-5-aminoimidazole carboxamide ribotide isomerase: PF1662.
Step 5: N-(5'-Phospho-D-1'-ribulosylformimino)-5-amino-1-(5''-phospho-D-ribosyl)-4-imidazolecarboxamide <=> D-erythro-1-(Imidazol-4-yl)glycerol 3-phosphate. N-(5'-Phospho-D-1'-ribulosylformimino)-5-amino-1-(5''-phospho-D-ribosyl)-4-imidazolecarboxamide + L-Glutamine <=> D-erythro-1-(Imidazol-4-yl)glycerol 3-phosphate + 1-(5'-Phosphoribosyl)-5-amino-4-imidazolecarboxamide + L-Glutamate (R04558, EC 4.3.2.10). Catalysed by imidazole glycerol-phosphate synthase subunit HisF: PF1663; imidazole glycerol-phosphate synthase subunit HisH: PF1661.
Step 6: D-erythro-1-(Imidazol-4-yl)glycerol 3-phosphate <=> 3-(Imidazol-4-yl)-2-oxopropyl phosphate. D-erythro-1-(Imidazol-4-yl)glycerol 3-phosphate <=> 3-(Imidazol-4-yl)-2-oxopropyl phosphate + H2O (R03457, EC 4.2.1.19). Catalysed by imidazoleglycerol-phosphate dehydratase: PF1660.
Step 7: 3-(Imidazol-4-yl)-2-oxopropyl phosphate <=> L-Histidinol phosphate. L-Histidinol phosphate + 2-Oxoglutarate <=> 3-(Imidazol-4-yl)-2-oxopropyl phosphate + L-Glutamate (R03243, EC 2.6.1.9). Catalysed by histidinol-phosphate aminotransferase: PF0293, PF1665.
Step 8: L-Histidinol phosphate <=> L-Histidinol. Reaction R03013. No gene is listed for this step.
Step 9: L-Histidinol <=> L-Histidinal. L-Histidinol + NAD+ <=> L-Histidinal + NADH + H+ (R03012, EC 1.1.1.23). Catalysed by histidinol dehydrogenase: PF1659.
Step 10: L-Histidinal <=> L-Histidine. L-Histidinal + H2O + NAD+ <=> L-Histidine + NADH + H+ (R01163, EC 1.1.1.23). Catalysed by histidinol dehydrogenase: PF1659.

## Reaction sequence 8 (genes listed for only part of it)
Step 1: Pyruvate <=> (S)-2-Acetolactate. (S)-2-Acetolactate + CO2 <=> 2 Pyruvate (R00226, EC 2.2.1.6). Catalysed by acetolactate synthase I/II/III large subunit: PF0935.
Step 2: (S)-2-Acetolactate <=> 3-Hydroxy-3-methyl-2-oxobutanoic acid (R05071, EC 1.1.1.86). Catalysed by ketol-acid reductoisomerase: PF0936.
Step 3: 3-Hydroxy-3-methyl-2-oxobutanoic acid <=> (R)-2,3-Dihydroxy-3-methylbutanoate. (R)-2,3-Dihydroxy-3-methylbutanoate + NADP+ <=> 3-Hydroxy-3-methyl-2-oxobutanoic acid + NADPH + H+ (R04440, EC 1.1.1.86). Catalysed by ketol-acid reductoisomerase: PF0936.
  Alternative to steps 2-3: (S)-2-Acetolactate => (R)-2,3-Dihydroxy-3-methylbutanoate. (R)-2,3-Dihydroxy-3-methylbutanoate + NADP+ <=> (S)-2-Acetolactate + NADPH + H+ (R04439, EC 1.1.1.86). Catalysed by ketol-acid reductoisomerase: PF0936.
Step 4: (R)-2,3-Dihydroxy-3-methylbutanoate <=> 3-Methyl-2-oxobutanoic acid. (R)-2,3-Dihydroxy-3-methylbutanoate <=> 3-Methyl-2-oxobutanoic acid + H2O (R04441, EC 4.2.1.9). Catalysed by dihydroxy-acid dehydratase: PF0942.
Step 5: 3-Methyl-2-oxobutanoic acid <=> L-Valine. Reaction R01214. No gene is listed for this step.
Step 6: New starting compound: 2-Oxobutanoate <=> (S)-2-Aceto-2-hydroxybutanoate. Pyruvate + 2-Oxobutanoate <=> (S)-2-Aceto-2-hydroxybutanoate + CO2 (R08648, EC 2.2.1.6). Catalysed by acetolactate synthase I/II/III large subunit: PF0935.
Step 7: (S)-2-Aceto-2-hydroxybutanoate <=> (R)-3-Hydroxy-3-methyl-2-oxopentanoate (R05069, EC 1.1.1.86). Catalysed by ketol-acid reductoisomerase: PF0936.
Step 8: (R)-3-Hydroxy-3-methyl-2-oxopentanoate <=> (R)-2,3-Dihydroxy-3-methylpentanoate. (R)-2,3-Dihydroxy-3-methylpentanoate + NADP+ <=> (R)-3-Hydroxy-3-methyl-2-oxopentanoate + NADPH + H+ (R05068, EC 1.1.1.86). Catalysed by ketol-acid reductoisomerase: PF0936.
Step 9: (R)-2,3-Dihydroxy-3-methylpentanoate <=> (S)-3-Methyl-2-oxopentanoic acid. (R)-2,3-Dihydroxy-3-methylpentanoate <=> (S)-3-Methyl-2-oxopentanoic acid + H2O (R05070, EC 4.2.1.9). Catalysed by dihydroxy-acid dehydratase: PF0942.
Step 10: (S)-3-Methyl-2-oxopentanoic acid <=> L-Isoleucine. Reaction R02199. No gene is listed for this step.

## Reaction sequence 9 (genes listed for only part of it)
Step 1: GTP <=> 2,5-Diamino-6-(5-phospho-D-ribosylamino)pyrimidin-4(3H)-one. GTP + 4 H2O <=> Formate + 2,5-Diamino-6-(5-phospho-D-ribosylamino)pyrimidin-4(3H)-one + 2 Orthophosphate (R00425, EC 3.5.4.25). Catalysed by 3,4-dihydroxy 2-butanone 4-phosphate synthase / GTP cyclohydrolase II: PF0064.
Step 2: 2,5-Diamino-6-(5-phospho-D-ribosylamino)pyrimidin-4(3H)-one <=> 5-Amino-6-(5'-phosphoribosylamino)uracil. 2,5-Diamino-6-(5-phospho-D-ribosylamino)pyrimidin-4(3H)-one + H2O <=> 5-Amino-6-(5'-phosphoribosylamino)uracil + Ammonia (R03459, EC 3.5.4.26). Catalysed by diaminohydroxyphosphoribosylaminopyrimidine deaminase / 5-amino-6-(5-phosphoribosylamino)uracil reductase: PF0062.
Step 3: 5-Amino-6-(5'-phosphoribosylamino)uracil <=> 5-Amino-6-(5'-phospho-D-ribitylamino)uracil. 5-Amino-6-(5'-phospho-D-ribitylamino)uracil + NADP+ <=> 5-Amino-6-(5'-phosphoribosylamino)uracil + NADPH + H+ (R03458, EC 1.1.1.193). Catalysed by diaminohydroxyphosphoribosylaminopyrimidine deaminase / 5-amino-6-(5-phosphoribosylamino)uracil reductase: PF0062.
Step 4: 5-Amino-6-(5'-phospho-D-ribitylamino)uracil <=> 5-Amino-6-(1-D-ribitylamino)uracil. Reaction R07280. No gene is listed for this step.
Step 5: New starting compound: D-Ribulose 5-phosphate <=> L-3,4-Dihydroxybutan-2-one 4-phosphate. D-Ribulose 5-phosphate <=> L-3,4-Dihydroxybutan-2-one 4-phosphate + Formate (R07281, EC 4.1.99.12). Catalysed by 3,4-dihydroxy 2-butanone 4-phosphate synthase / GTP cyclohydrolase II: PF0064.
Step 6: 5-Amino-6-(1-D-ribitylamino)uracil + L-3,4-Dihydroxybutan-2-one 4-phosphate <=> 6,7-Dimethyl-8-(D-ribityl)lumazine. 5-Amino-6-(1-D-ribitylamino)uracil + L-3,4-Dihydroxybutan-2-one 4-phosphate <=> 6,7-Dimethyl-8-(D-ribityl)lumazine + 2 H2O + Orthophosphate (R04457, EC 2.5.1.78). Catalysed by 6,7-dimethyl-8-ribityllumazine synthase: PF0063.
Step 7: 6,7-Dimethyl-8-(D-ribityl)lumazine <=> Riboflavin. 2 6,7-Dimethyl-8-(D-ribityl)lumazine <=> Riboflavin + 5-Amino-6-(1-D-ribitylamino)uracil (R00066, EC 2.5.1.9). Catalysed by riboflavin synthase: PF0061.
Step 8: Riboflavin <=> FMN. Reaction R00549. No gene is listed for this step.
Step 9: FMN <=> FAD. ATP + FMN <=> Diphosphate + FAD (R00161, EC 2.7.7.2). Catalysed by FAD synthetase: PF1116.

## Reaction sequence 10 (genes listed for only part of it)
Step 1: Ammonia <=> L-Glutamine. ATP + L-Glutamate + Ammonia <=> ADP + Orthophosphate + L-Glutamine (R00253, EC 6.3.1.2). Catalysed by glutamine synthetase: PF0450.
Step 2: L-Glutamine <=> Carbamoyl phosphate. 2 ATP + L-Glutamine + HCO3- + H2O <=> 2 ADP + Orthophosphate + L-Glutamate + Carbamoyl phosphate (R00575, EC 6.3.5.5). Catalysed by carbamoyl-phosphate synthase large subunit: PF1714; carbamoyl-phosphate synthase small subunit: PF1713.
Step 3: Carbamoyl phosphate <=> L-Citrulline. Carbamoyl phosphate + L-Ornithine <=> Orthophosphate + L-Citrulline (R01398, EC 2.1.3.3). Catalysed by ornithine carbamoyltransferase: PF0594.
Step 4: L-Citrulline <=> N-(L-Arginino)succinate. ATP + L-Citrulline + L-Aspartate <=> AMP + Diphosphate + N-(L-Arginino)succinate (R01954, EC 6.3.4.5). Catalysed by argininosuccinate synthase: PF0207.
Step 5: N-(L-Arginino)succinate <=> L-Arginine. N-(L-Arginino)succinate <=> Fumarate + L-Arginine (R01086, EC 4.3.2.1). Catalysed by argininosuccinate lyase: PF0208.
Step 6: L-Arginine <=> CO2 + Ammonia. Reaction R13308. No gene is listed for this step.

## Reaction sequence 11
Step 1: Chorismate <=> Prephenate (R01715, EC 5.4.99.5). Catalysed by chorismate mutase: PF1701.
Step 2: Prephenate <=> Phenylpyruvate. Prephenate <=> Phenylpyruvate + H2O + CO2 (R01373, EC 4.2.1.51). Catalysed by prephenate dehydratase: PF0291.
Step 3: Phenylpyruvate <=> L-Phenylalanine. L-Phenylalanine + 2-Oxoglutarate <=> Phenylpyruvate + L-Glutamate (R00694, EC 2.6.1.1, 2.6.1.9). Catalysed by aspartate aminotransferase: PF0522, PF1702; histidinol-phosphate aminotransferase: PF0293, PF1665.

## Further reactions
  L-Glutamate <=> L-Glutamyl-tRNA(Glu). tRNA(Glu) + L-Glutamate + ATP <=> L-Glutamyl-tRNA(Glu) + Diphosphate + AMP (R05578, EC 6.1.1.17). Catalysed by glutamyl-tRNA synthetase: PF1753.
  D-Ribulose 1,5-bisphosphate <=> 2-Phosphoglycolate + 3-Phospho-D-glycerate. D-Ribulose 1,5-bisphosphate + Oxygen <=> 3-Phospho-D-glycerate + 2-Phosphoglycolate (R03140, EC 4.1.1.39). Catalysed by ribulose-bisphosphate carboxylase large chain: PF1156.
  2-Phosphoglycolate <=> Glycolate. 2-Phosphoglycolate + H2O <=> Glycolate + Orthophosphate (R01334, EC 3.1.3.18). Catalysed by phosphoglycolate phosphatase: PF1419.
  Glyoxylate + L-Glutamate <=> 2-Oxoglutarate + Glycine. Glycine + 2-Oxoglutarate <=> Glyoxylate + L-Glutamate (R00372, EC 2.6.1.-). Catalysed by 2-aminoadipate transaminase: PF0121; glyoxylate aminotransferase: PF1497.
  Glycine <=> L-Serine. 5,10-Methylenetetrahydrofolate + Glycine + H2O <=> Tetrahydrofolate + L-Serine (R00945, EC 2.1.2.1). Catalysed by glycine hydroxymethyltransferase: PF1778.
  Hydroxypyruvate <=> D-Glycerate. D-Glycerate + NAD+ <=> Hydroxypyruvate + NADH + H+ (R01388, EC 1.1.1.26). Catalysed by glyoxylate reductase: PF0319, PF0370.
  Glycine <=> Ammonia. Glycine + Tetrahydrofolate + NAD+ <=> 5,10-Methylenetetrahydrofolate + Ammonia + CO2 + NADH + H+ (R01221, EC 1.4.1.27). Catalysed by glycine cleavage system P protein (glycine dehydrogenase) subunit 1: PF1999; glycine cleavage system P protein (glycine dehydrogenase) subunit 2: PF2000; glycine cleavage system T protein (aminomethyltransferase): PF1341; glycine cleavage system H protein: PF1492.
  4-Hydroxy-3-polyprenylbenzoate <=> 2-Polyprenylphenol. 2-Polyprenylphenol + CO2 <=> 4-Hydroxy-3-polyprenylbenzoate (R04985, EC 4.1.1.98). Catalysed by flavin prenyltransferase: PF0865.
  D-Fructose 6-phosphate <=> D-Mannose 6-phosphate. D-Mannose 6-phosphate <=> D-Fructose 6-phosphate (R00772, EC 5.3.1.8). Catalysed by mannose-1-phosphate guanylyltransferase / mannose-6-phosphate isomerase: PF0589.
  D-Mannose 6-phosphate <=> D-Mannose 1-phosphate (R01818, EC 5.4.2.8). Catalysed by phosphomannomutase / phosphoglucomutase: PF0588.
  D-Mannose 1-phosphate <=> GDP-mannose. GTP + D-Mannose 1-phosphate <=> Diphosphate + GDP-mannose (R00885, EC 2.7.7.13). Catalysed by mannose-1-phosphate guanylyltransferase: PF0868, PF1728; mannose-1-phosphate guanylyltransferase / mannose-6-phosphate isomerase: PF0589.
  Indoleglycerol phosphate <=> Indole. Indoleglycerol phosphate <=> Indole + D-Glyceraldehyde 3-phosphate (R02340, EC 4.2.1.20). Catalysed by tryptophan synthase alpha chain: PF1705; tryptophan synthase beta chain: PF1706; tryptophan synthase beta chain: PF1592.
  L-Methionine <=> S-Adenosyl-L-methionine. Orthophosphate + Diphosphate + S-Adenosyl-L-methionine <=> ATP + L-Methionine + H2O (R00177, EC 2.5.1.6). Catalysed by S-adenosylmethionine synthetase: PF1866.
  L-Aspartate 4-semialdehyde <=> (2S,4S)-4-Hydroxy-2,3,4,5-tetrahydrodipicolinate. L-Aspartate 4-semialdehyde + Pyruvate <=> (2S,4S)-4-Hydroxy-2,3,4,5-tetrahydrodipicolinate + H2O (R10147, EC 4.3.3.7). Catalysed by 4-hydroxy-tetrahydrodipicolinate synthase: PF0657.
  Acetyl-CoA + Oxaloacetate <=> Citrate. Citrate + CoA <=> Acetyl-CoA + H2O + Oxaloacetate (R00351, EC 2.3.3.5). Catalysed by 2-methylcitrate synthase: PF0203.
  Citrate <=> cis-Aconitate. Citrate <=> cis-Aconitate + H2O (R01325, EC 4.2.1.3). Catalysed by aconitate hydratase A / 2-methylisocitrate dehydratase: PF0201.
  cis-Aconitate <=> Isocitrate. Isocitrate <=> cis-Aconitate + H2O (R01900, EC 4.2.1.3). Catalysed by aconitate hydratase A / 2-methylisocitrate dehydratase: PF0201.
  ADP-glucose <=> Amylose. ADP-glucose + Amylose <=> ADP + Amylose (R02421, EC 2.4.1.242). Catalysed by glycogen synthase: PF2044.
  Amylose <=> Starch (R02110, EC 2.4.1.18). Catalysed by 1,4-alpha-glucan branching enzyme: PF1393.
  3-Methyl-2-oxobutanoic acid <=> 2-Dehydropantoate. 5,10-Methylenetetrahydrofolate + 3-Methyl-2-oxobutanoic acid + H2O <=> Tetrahydrofolate + 2-Dehydropantoate (R01226, EC 2.1.2.11). Catalysed by 3-methyl-2-oxobutanoate hydroxymethyltransferase: PF1143.
  2-Dehydropantoate <=> (R)-Pantoate. (R)-Pantoate + NADP+ <=> 2-Dehydropantoate + NADPH + H+ (R02472, EC 1.1.1.169). Catalysed by 2-dehydropantoate 2-reductase: PF1396.
  L-Aspartate <=> beta-Alanine. L-Aspartate <=> beta-Alanine + CO2 (R00489, EC 4.1.1.11). Catalysed by tyrosine decarboxylase / aspartate 1-decarboxylase: PF1159.
  D-Glucose 1-phosphate <=> dTDP-glucose. dTTP + D-Glucose 1-phosphate <=> Diphosphate + dTDP-glucose (R02328, EC 2.7.7.24). Catalysed by glucose-1-phosphate thymidylyltransferase: PF0446; UDP-N-acetylglucosamine diphosphorylase / glucose-1-phosphate thymidylyltransferase / UDP-N-acetylgalactosamine diphosphorylase / glucosamine-1-phosphate N-acetyltransferase / galactosamine-1-phosphate N-acetyltransferase: PF0235.

This pathway is Biosynthesis of secondary metabolites - Pyrococcus furiosus DSM 3638.
KEGG pathway pfu01110
Class: Pathway map
